One subsystem of AGORA2 Salmonella enterica subsp enterica serovar Montevideo str CT 02035318, a genome-scale metabolic model of Salmonella enterica subsp enterica serovar Montevideo str CT 02035318, version 2.01: 5 reactions and 6 genes.

1. Carnityl-CoA dehydratse, EC 4.2.1.149
   L-Carnitinyl-CoA ⇌ crotonobetainyl-CoA + H2O  (cytosol)
   Genes: SEEM5318_RS10060

2. 2,3-dihydroxybenzoate adenylate synthase, EC 2.7.7.58
   2,3-Dihydroxybenzoate + ATP + H+ → (2,3-Dihydroxybenzoyl)adenylate + Diphosphate  (cytosol)
   Genes: SEEM5318_RS00170

3. NADPH protein-disulfide oxidoreductase
   NADP+ + Protein dithiol ⇌ H+ + NADPH + Protein disulfide  (cytosol)
   Genes: SEEM5318_RS17650

4. Tricarballylate oxidase
   Ubiquinone-8 + Tricarballylate → cis-Aconitate + Ubiquinol-8  (cytosol)
   Genes: SEEM5318_RS18920 and SEEM5318_RS18925

5. Peptide-methionine thioredoxin-disulfide S-oxidoreductase
   H2O + Peptide-L-methionine + Oxidized thioredoxin ⇌ Peptide-L-methionine (R)-S-oxide + Reduced thioredoxin  (cytosol)
   Genes: SEEM5318_RS12675

Subsystem: Others